A KEGG organism pathway
Organism: Cupriavidus sp. ISTL7 (Prokaryotes > Bacteria > Betaproteobacteria > Cupriavidus)
Projected from a reference pathway through KEGG orthologs, so not all of it need apply to this organism.
Only part of this genome's gene assignments is listed here.

Interactions and regulation (reference wiring, genes placed by orthology)
* Key: -> activation, -| inhibition, => induced expression, =| repressed expression, --- binding, -+- dissociation, ..> indirect effect, -/- lost interaction, ... state change.
* Sulfate/Thiosulfate is linked to the complex of IC580_05835 [cysA] + cysW + cysT (relation type not given)
* Orthophosphate is linked to the complex of pstA + pstC + pstS (relation type not given)
* Orthophosphoric monoester is linked to the complex of phnC + phnE + phnD (relation type not given)
* Taurine is linked to the complex of IC580_21560 [tauB] + IC580_21555 [tauC] + tauA (relation type not given)
* Alkanesulfonate is linked to the complex of IC580_08950 [ssuB]/IC580_18625 [ssuB]/IC580_19370 [ssuB] + IC580_08945 [ssuC]/IC580_18620 [ssuC]/IC580_19375 [ssuC] + IC580_08955 [ssuA] group (IC580_08955 [ssuA], IC580_18615 [ssuA], IC580_19365 [ssuA], IC580_20475 [ssuA], IC580_20505 [ssuA]) (relation type not given)
* L-Glutamate/L-Aspartate is linked to gltK (relation type not given)
* Lipo-oligosaccharide is linked to nodI (relation type not given)
* Molybdate is linked to modA (relation type not given)
* Lipopolysaccharide is linked to the complex of lptB + lptG (relation type not given)
* L-Valine/L-Leucine/L-Isoleucine is linked to the complex of IC580_01255 [livF] + IC580_14460 [livG] + IC580_05760 [livK]/IC580_08280 [livK]/IC580_16885 [livK] (relation type not given)
* D-Methionine is linked to IC580_03695 [metQ] (relation type not given)
* Urea is linked to the complex of urtE + urtD + urtC + urtB + urtA (relation type not given)
* Glutathione is linked to the complex of gsiD + gsiB (relation type not given)
* Phospholipid is linked to IC580_13305 [mlaF] (relation type not given)
* Adenosine/Inosine/Uridine is linked to the complex of IC580_03915 [bmpA] + IC580_03930 [nupA] (relation type not given)
* sn-Glycerol 3-phosphate is linked to the complex of ugpE + ugpB (relation type not given)
* Glycerol is linked to IC580_09345 [glpS] (relation type not given)

Genes
* IC580_14460: ATP-binding cassette domain-containing protein [K01995]
* IC580_01255: ABC transporter ATP-binding protein [K01996]
* IC580_05760: substrate-binding domain-containing protein [K01999]
* IC580_08280: ABC transporter substrate-binding protein [K01999]
* IC580_16885: ABC transporter substrate-binding protein [K01999]
* modA (IC580_10730): molybdate transport system substrate-binding protein [K02020]
* pstC (IC580_09180): phosphate transport system permease protein [K02037]
* pstA (IC580_09175): phosphate transport system permease protein [K02038]
* pstS (IC580_09185): phosphate transport system substrate-binding protein [K02040]
* phnC (IC580_20075): phosphonate transport system ATP-binding protein [K02041; EC 7.3.2.2]
* phnE (IC580_20085): phosphonate transport system permease protein [K02042]
* phnD (IC580_20080): phosphonate transport system substrate-binding protein [K02044]
* IC580_05835: sulfate/thiosulfate transport system ATP-binding protein [K02045; EC 7.3.2.3]
* cysT (IC580_05825): sulfate ABC transporter permease subunit CysT [K02046]
* cysW (IC580_05830): sulfate ABC transporter permease subunit CysW [K02047]
* IC580_13305: ABC transporter ATP-binding protein [K02065]
* IC580_03695: MetQ/NlpA family ABC transporter substrate-binding protein [K02073]
* ugpB (IC580_08670): sn-glycerol 3-phosphate transport system substrate-binding protein [K05813]
* ugpE (IC580_08660): sn-glycerol 3-phosphate transport system permease protein [K05815]
* lptB (IC580_01690): lipopolysaccharide export system ATP-binding protein [K06861; EC 7.5.2.5]
* IC580_03915: BMP family ABC transporter substrate-binding protein [K07335]
* nodI (IC580_09850): lipooligosaccharide transport system ATP-binding protein [K09695]
* gltK (IC580_02110): glutamate/aspartate transport system permease protein [K10002]
* IC580_21560: taurine transport system ATP-binding protein [K10831; EC 7.6.2.7]
* lptG (IC580_02230): lipopolysaccharide export system permease protein [K11720]
* urtA (IC580_04600): urea transport system substrate-binding protein [K11959]
* urtB (IC580_04605): urea transport system permease protein [K11960]
* urtC (IC580_04610): urea transport system permease protein [K11961]
* urtD (IC580_04615): urea transport system ATP-binding protein [K11962]
* urtE (IC580_04620): urea transport system ATP-binding protein [K11963]
* gsiB (IC580_18745): glutathione transport system substrate-binding protein [K13889]
* gsiD (IC580_18755): glutathione transport system permease protein [K13891]
* yejB (IC580_09095): microcin C transport system permease protein [K13894]
* tauA (IC580_21565): taurine ABC transporter substrate-binding protein [K15551]
* IC580_21555: taurine transport system permease protein [K15552]
* IC580_08955: sulfonate transport system substrate-binding protein [K15553]
* IC580_18615: sulfonate transport system substrate-binding protein [K15553]
* IC580_19365: sulfonate transport system substrate-binding protein [K15553]
* IC580_20475: sulfonate transport system substrate-binding protein [K15553]
* IC580_20505: sulfonate transport system substrate-binding protein [K15553]
* IC580_08945: sulfonate transport system permease protein [K15554]
* IC580_18620: sulfonate transport system permease protein [K15554]
* IC580_19375: sulfonate transport system permease protein [K15554]
* IC580_08950: sulfonate transport system ATP-binding protein [K15555; EC 7.6.2.14]
* IC580_18625: sulfonate transport system ATP-binding protein [K15555; EC 7.6.2.14]
* IC580_19370: sulfonate transport system ATP-binding protein [K15555; EC 7.6.2.14]
* IC580_09345: ABC transporter ATP-binding protein [K17324]
* IC580_03930: ABC transporter ATP-binding protein [K23537]

This pathway is ABC transporters - Cupriavidus sp. ISTL7.
KEGG pathway cupr02010
Class: Environmental Information Processing > Membrane transport

The ATP-binding cassette (ABC) transporters form one of the largest known protein families, and are widespread in bacteria, archaea, and eukaryotes. They couple ATP hydrolysis to active transport of a wide variety of substrates such as ions, sugars, lipids, sterols, peptides, proteins, and drugs. The structure of a prokaryotic ABC transporter usually consists of three components; typically two integral membrane proteins each having six transmembrane segments, two peripheral proteins that bind and hydrolyze ATP, and a periplasmic (or lipoprotein) substrate-binding protein. Many of the genes for the three components form operons as in fact observed in many bacterial and archaeal genomes. On the other hand, in a typical eukaryotic ABC transporter, the membrane spanning protein and the ATP-binding protein are fused, forming a multi-domain protein with the membrane-spanning domain (MSD) and the nucleotide-binding domain (NBD).
